Amino Acid Metabolism:Valine, leucine and isoleucine biosynthesis in an organism or community that the file does not name
Subsystem of iCY1106 (Fxe/biomodels), a genome-scale metabolic model of an organism or community that the file does not name. It holds 14 reactions and 8 genes.

1. threonine dehydratase, EC 4.3.1.19
   l-threonine -> 2-oxobutanoate + ammonia  (mitochondrion)
   Genes: MA-182-312

2. 2-isopropylmalate synthase, EC 2.3.3.13
   H2O + acetyl coenzyme a + (r)-2-oxoisovalerate -> H+ + CoA + 2-isopropylmalate  (cytoplasm)
   Genes: (MA-072-185) or (MA-297-34)

3. 2-Isopropylmalate hydro-lyase, EC 4.2.1.33
   2-isopropylmalate <-> H2O + 2-isopropylmaleate  (cytoplasm)
   Genes: MA-153-49

4. 3-isopropylmalate dehydratase, EC 4.2.1.33
   H2O + 2-isopropylmaleate <-> (S)-2-Isopropylmalate  (cytoplasm)
   Genes: MA-153-49

5. 3-isopropylmalate dehydrogenase, EC 1.1.1.85
   nad+ + (S)-2-Isopropylmalate <-> H+ + NADH + (2s)-2-isopropyl-3-oxosuccinate  (cytoplasm)
   Genes: MA-182-74

6. spontaneous (following EC 1.1.1.85)
   H+ + (2s)-2-isopropyl-3-oxosuccinate -> CO2 + 4-methyl-2-oxopentanoate  (cytoplasm)

7. 2-Acetolactate methylmutase, EC 1.1.1.86
   H+ + 2-acetolactate -> 3-Hydroxy-3-methyl-2-oxobutanoate  (mitochondrion)
   Genes: (MA-120-148) or (MA-182-72)

8. (R)-2,3-Dihydroxy-3-methylbutanoate:NADP+ oxidoreductase, EC 1.1.1.86
   NADPH + H+ + 3-Hydroxy-3-methyl-2-oxobutanoate -> NADP+ + (R)-2,3-Dihydroxy-3-methylbutanoate  (mitochondrion)
   Genes: (MA-120-148) or (MA-182-72)

9. dihydroxy-acid dehydratase, EC 4.2.1.9
   (R)-2,3-Dihydroxy-3-methylbutanoate -> H+ + H2O + (r)-2-oxoisovalerate  (mitochondrion)
   Genes: MA-090-434

10. (S)-2-Aceto-2-hydroxybutanoate:NADP+ oxidoreductase (isocerizing), EC 1.1.1.86
   (s)-2-aceto-2-hydroxybutanoate <-> (R)-3-hydroxy-3-methyl-2-oxopentanoic acid  (mitochondrion)
   Genes: MA-120-148

11. (R)-2,3-Dihydroxy-3-methylpentanoate:NADP+ oxidoreductase (isomerizing), EC 1.1.1.86
   NADPH + H+ + (R)-3-hydroxy-3-methyl-2-oxopentanoic acid -> NADP+ + (r)-2,3-dihydroxy-3-methylvalerate  (mitochondrion)
   Genes: MA-120-148

12. dihydroxy-acid dehydratase, EC 4.2.1.9
   (r)-2,3-dihydroxy-3-methylvalerate -> H2O + (s)-3-nethyl-2-oxopentanoate  (mitochondrion)
   Genes: MA-090-434

13. (S)-2-Aceto-2-hydroxybutanoate:NADP+ oxidoreductase (isocerizing), EC 1.1.1.86
   (s)-2-aceto-2-hydroxybutanoate <-> (R)-3-hydroxy-3-methyl-2-oxopentanoic acid  (cytoplasm)
   Genes: MA-182-72

14. (R)-2,3-Dihydroxy-3-methylpentanoate:NADP+ oxidoreductase (isomerizing), EC 1.1.1.86
   H+ + NADPH + (R)-3-hydroxy-3-methyl-2-oxopentanoic acid -> NADP+ + (r)-2,3-dihydroxy-3-methylvalerate  (cytoplasm)
   Genes: MA-182-72